860.19 (emmamglass/Bacterial_Pathogens_GENRE_Database): beta-Alanine metabolism
Organism: Fusobacterium periodonticum
4 reactions and 4 genes.
The model file names no subsystems; reactions are grouped by the subsystem or pathway that their identifiers have in BiGG, VMH, KEGG or MetaCyc, so a group may be only a fragment of its pathway.
Identifiers like fpei:C4N17_12175 are KEGG genes, often of other species, which seem to stand in for this genome's matching genes.

1. L-Aspartate 1-Carboxy-Lyase (Beta-Alanine-Forming), EC 4.1.1.11, 4.1.1.15
   L-Aspartate + H+ → beta-Alanine + CO2  (cytosol)
   Genes: fpei:C4N17_12175

2. 3-aminopropanal:NAD+ oxidoreductase, EC 1.2.1.-, 1.2.1.19, 1.2.1.3
   3-Aminopropanal + H2O + NAD ⇌ NADH + 2 H+ + beta-Alanine  (cytosol)
   Genes: fpei:C4N17_12150

3. Malonyl-CoA Decarboxylase, EC 4.1.1.9
   H+ + Malonyl-CoA → CO2 + Acetyl-CoA  (cytosol)
   Genes: sme:SMa0151

4. Propanoyl-Coa:(Acceptor) 2,3-Oxidoreductase, EC 1.3.99.3
   Acrylyl-CoA + FADH2 → FAD + Propionyl-CoA  (cytosol)
   Genes: psyt:DSAG12_01122